Reactions with no subsystem in an organism or community that the file does not name (part 48 of 106)
Subsystem of modelKMX_PH20 (edkerk/pcSecYeastSpecies), a genome-scale metabolic model of an organism or community that the file does not name. It holds 17129 reactions and 738 genes.

10010. L-gulono-1,4-lactone:oxygen 2-oxidoreductase
   L-gulono-1,4-lactone + oxygen => L-xylo-hexulonolactone + hydrogen peroxide  (cytoplasm)
   Genes: KLMA_70261

10011. (R,R)-Butane-2,3-diol:NAD+ oxidoreductase
   NAD + (R,R)-2,3-butanediol => H+ + NADH + (R)-acetoin  (cytoplasm)
   Genes: KLMA_50016

10012. (R,R)-Butane-2,3-diol:NAD+ oxidoreductase
   H+ + NADH + (R)-acetoin => NAD + (R,R)-2,3-butanediol  (cytoplasm)
   Genes: KLMA_50016

10013. (R,R)-Butane-2,3-diol:NAD+ oxidoreductase
   NAD + (R,R)-2,3-butanediol => H+ + NADH + (R)-acetoin  (cytoplasm)
   Genes: KLMA_50017

10014. (R,R)-Butane-2,3-diol:NAD+ oxidoreductase
   H+ + NADH + (R)-acetoin => NAD + (R,R)-2,3-butanediol  (cytoplasm)
   Genes: KLMA_50017

10015. (R)-Acetoin:NAD+ oxidoreductase
   NAD + (R)-acetoin => H+ + NADH + diacetyl  (cytoplasm)
   Genes: KLMA_50016

10016. (R)-Acetoin:NAD+ oxidoreductase
   H+ + NADH + diacetyl => NAD + (R)-acetoin  (cytoplasm)
   Genes: KLMA_50016

10017. (R)-Acetoin:NAD+ oxidoreductase
   NAD + (R)-acetoin => H+ + NADH + diacetyl  (cytoplasm)
   Genes: KLMA_50017

10018. (R)-Acetoin:NAD+ oxidoreductase
   H+ + NADH + diacetyl => NAD + (R)-acetoin  (cytoplasm)
   Genes: KLMA_50017

10019. Octanoyl-CoA:oxygen 2-oxidoreductase
   H+ + FAD + octanoyl-CoA => FADH2 + trans-oct-2-enoyl-CoA  (cytoplasm)
   Genes: KLMA_60029

10020. Octanoyl-CoA:oxygen 2-oxidoreductase
   H+ + FAD + octanoyl-CoA => FADH2 + trans-oct-2-enoyl-CoA  (cytoplasm)
   Genes: KLMA_20263

10021. Hexanoyl-CoA:(acceptor) 2,3-oxidoreductase
   H+ + FAD + hexanoyl-CoA => FADH2 + trans-hex-2-enoyl-CoA  (cytoplasm)
   Genes: KLMA_60029

10022. Hexanoyl-CoA:(acceptor) 2,3-oxidoreductase
   H+ + FAD + hexanoyl-CoA => FADH2 + trans-hex-2-enoyl-CoA  (cytoplasm)
   Genes: KLMA_20263

10023. Decanoyl-CoA:(acceptor) 2,3-oxidoreductase
   H+ + FAD + decanoyl-CoA => FADH2 + trans-dec-2-enoyl-CoA  (cytoplasm)
   Genes: KLMA_60029

10024. Decanoyl-CoA:(acceptor) 2,3-oxidoreductase
   H+ + FAD + decanoyl-CoA => FADH2 + trans-dec-2-enoyl-CoA  (cytoplasm)
   Genes: KLMA_20263

10025. biotin-carboxyl-carrier-protein:carbon-dioxide ligase (ADP-forming)
   ATP + bicarbonate + holo-[carboxylase] => H+ + ADP + phosphate + carboxybiotin-carboxyl-carrier protein  (mitochondrion)
   Genes: KLMA_60469

10026. biotin-carboxyl-carrier-protein:carbon-dioxide ligase (ADP-forming)
   H+ + ADP + phosphate + carboxybiotin-carboxyl-carrier protein => ATP + bicarbonate + holo-[carboxylase]  (mitochondrion)
   Genes: KLMA_60469

10027. hydrogen-carbonate:L-glutamine amido-ligase (ADP-forming, carbamate-phosphorylating)
   H2O + 2 ATP + bicarbonate + L-glutamine => 2 H+ + 2 ADP + phosphate + carbamoyl phosphate + L-glutamate  (mitochondrion)
   Genes: KLMA_60286 and KLMA_80178

10028. 2 ATP[m]+bicarbonate[m]+ammonium[m]<=>2 ADP[m]+carbamoyl phosphate[m]+phosphate[m]
   2 H+ + 2 ADP + phosphate + carbamoyl phosphate => 2 ATP + ammonium + bicarbonate  (mitochondrion)
   Genes: KLMA_60286

10029. hydrogen-carbonate:L-glutamine amido-ligase (ADP-forming, carbamate-phosphorylating)
   H2O + 2 ATP + bicarbonate + L-glutamine => 2 H+ + 2 ADP + phosphate + carbamoyl phosphate + L-glutamate  (mitochondrion)
   Genes: KLMA_60037

10030. 2 ATP[m]+bicarbonate[m]+ammonium[m]<=>2 ADP[m]+carbamoyl phosphate[m]+phosphate[m]
   2 H+ + 2 ADP + phosphate + carbamoyl phosphate => 2 ATP + ammonium + bicarbonate  (mitochondrion)
   Genes: KLMA_80178

10031. 2 ATP[m]+bicarbonate[m]+ammonium[m]<=>2 ADP[m]+carbamoyl phosphate[m]+phosphate[m]
   2 ATP + ammonium + bicarbonate => 2 H+ + 2 ADP + phosphate + carbamoyl phosphate  (mitochondrion)
   Genes: KLMA_60286

10032. 2 ATP[m]+bicarbonate[m]+ammonium[m]<=>2 ADP[m]+carbamoyl phosphate[m]+phosphate[m]
   2 H+ + 2 ADP + phosphate + carbamoyl phosphate => 2 ATP + ammonium + bicarbonate  (mitochondrion)
   Genes: KLMA_60037

10033. 2 ATP[m]+bicarbonate[m]+ammonium[m]<=>2 ADP[m]+carbamoyl phosphate[m]+phosphate[m]
   2 ATP + ammonium + bicarbonate => 2 H+ + 2 ADP + phosphate + carbamoyl phosphate  (mitochondrion)
   Genes: KLMA_80178

10034. 2 ATP[m]+bicarbonate[m]+ammonium[m]<=>2 ADP[m]+carbamoyl phosphate[m]+phosphate[m]
   2 ATP + ammonium + bicarbonate => 2 H+ + 2 ADP + phosphate + carbamoyl phosphate  (mitochondrion)
   Genes: KLMA_60037

10035. threonylcarbamoyladenylate synthase in mitochondrion
   ATP + bicarbonate + L-threonine => H2O + diphosphate + TC-AMP  (mitochondrion)

10036. Palmitoyl-CoA hydrolase
   H2O + palmitoyl-CoA => H+ + coenzyme A + palmitate  (mitochondrion)
   Genes: KLMA_60086

10037. 3alpha,7alpha,24-trihydroxy-5beta-cholestanoyl-CoA:NAD+ oxidoreductase
   NAD + 3alpha,7alpha,24-trihydroxy-5beta-cholestanoyl-CoA => H+ + NADH + 3alpha,7alpha-dihydroxy-5beta-24-oxocholestanoyl-CoA  (cytoplasm)
   Genes: KLMA_70426

10038. 3alpha,7alpha,24-trihydroxy-5beta-cholestanoyl-CoA:NAD+ oxidoreductase
   H+ + NADH + 3alpha,7alpha-dihydroxy-5beta-24-oxocholestanoyl-CoA => NAD + 3alpha,7alpha,24-trihydroxy-5beta-cholestanoyl-CoA  (cytoplasm)
   Genes: KLMA_70426

10039. 3alpha,7alpha,24-trihydroxy-5beta-cholestanoyl-CoA:NAD+ oxidoreductase
   NAD + 3alpha,7alpha,24-trihydroxy-5beta-cholestanoyl-CoA => H+ + NADH + 3alpha,7alpha-dihydroxy-5beta-24-oxocholestanoyl-CoA  (cytoplasm)
   Genes: KLMA_30357

10040. 3alpha,7alpha,24-trihydroxy-5beta-cholestanoyl-CoA:NAD+ oxidoreductase
   H+ + NADH + 3alpha,7alpha-dihydroxy-5beta-24-oxocholestanoyl-CoA => NAD + 3alpha,7alpha,24-trihydroxy-5beta-cholestanoyl-CoA  (cytoplasm)
   Genes: KLMA_30357

10041. 3alpha,7alpha,12alpha,24-tetrahydroxy-5beta-cholestanoyl-CoA:NAD+ oxidoreductase
   NAD + 3alpha,7alpha,12alpha,24-tetrahydroxy-5beta-cholestanoyl-CoA => H+ + NADH + 3alpha,7alpha,12alpha-trihydroxy-5beta-24-oxocholestanoyl-CoA  (cytoplasm)
   Genes: KLMA_70426

10042. 3alpha,7alpha,12alpha,24-tetrahydroxy-5beta-cholestanoyl-CoA:NAD+ oxidoreductase
   H+ + NADH + 3alpha,7alpha,12alpha-trihydroxy-5beta-24-oxocholestanoyl-CoA => NAD + 3alpha,7alpha,12alpha,24-tetrahydroxy-5beta-cholestanoyl-CoA  (cytoplasm)
   Genes: KLMA_70426

10043. Phosphatidylcholine 2-acylhydrolase
   1-acylglycerophosphocholine[endoplasmic reticulum] + fatty acid[endoplasmic reticulum] => H2O[endoplasmic reticulum] + phosphatidylcholine[endoplasmic reticulum]
   Genes: KLMA_10402

10044. Phosphatidylcholine 2-acylhydrolase
   H2O[endoplasmic reticulum] + phosphatidylcholine[endoplasmic reticulum] => 1-acylglycerophosphocholine[endoplasmic reticulum] + fatty acid[endoplasmic reticulum]
   Genes: KLMA_10402

10045. G00171[r]+H2O[r]<=>D-glucose[r]+G00010[r]
   H2O[endoplasmic reticulum] + G00171[endoplasmic reticulum] => D-glucose[endoplasmic reticulum] + G00010[endoplasmic reticulum]
   Genes: KLMA_20272

10046. G00171[r]+H2O[r]<=>D-glucose[r]+G00010[r]
   D-glucose[endoplasmic reticulum] + G00010[endoplasmic reticulum] => H2O[endoplasmic reticulum] + G00171[endoplasmic reticulum]
   Genes: KLMA_20272

10047. Parathion,reduced-flavoprotein:oxygen oxidoreductase
   H2O[endoplasmic reticulum] + oxidized flavoprotein[endoplasmic reticulum] + paraoxon[endoplasmic reticulum] + polysulphur[endoplasmic reticulum] => oxygen[endoplasmic reticulum] + reduced flavoprotein[endoplasmic reticulum] + parathion[endoplasmic reticulum]
   Genes: KLMA_10298

10048. substrate,reduced-flaboprotein:oxygen oxidoreductase (RH-hydroxylating or -epoxidizing)
   melatonin[endoplasmic reticulum] + oxygen[endoplasmic reticulum] + reduced flavoprotein[endoplasmic reticulum] => H2O[endoplasmic reticulum] + 6-hydroxymelatonin[endoplasmic reticulum] + oxidized flavoprotein[endoplasmic reticulum]
   Genes: KLMA_10298

10049. 1,2-Diacyl-sn-glycerol acylhydrolase
   1,2-diacyl-sn-glycerol[endoplasmic reticulum] + H2O[endoplasmic reticulum] => fatty acid[endoplasmic reticulum] + 2-acylglycerol[endoplasmic reticulum]
   Genes: KLMA_30505

10050. 2-acylglycerol[r]+acyl-CoA[r] => coenzyme A[r]+diglyceride[r]
   2-acylglycerol[endoplasmic reticulum] + acyl-CoA[endoplasmic reticulum] => diglyceride[endoplasmic reticulum] + coenzyme A[endoplasmic reticulum]
   Genes: KLMA_20208

10051. 1,2-Diacyl-sn-glycerol acylhydrolase
   1,2-diacyl-sn-glycerol[endoplasmic reticulum] + H2O[endoplasmic reticulum] => fatty acid[endoplasmic reticulum] + 2-acylglycerol[endoplasmic reticulum]
   Genes: KLMA_60413

10052. 1,2-Diacyl-sn-glycerol acylhydrolase
   1,2-diacyl-sn-glycerol[endoplasmic reticulum] + H2O[endoplasmic reticulum] => fatty acid[endoplasmic reticulum] + 2-acylglycerol[endoplasmic reticulum]
   Genes: KLMA_60415

10053. 1,2-Diacyl-sn-glycerol acylhydrolase
   1,2-diacyl-sn-glycerol[endoplasmic reticulum] + H2O[endoplasmic reticulum] => fatty acid[endoplasmic reticulum] + 2-acylglycerol[endoplasmic reticulum]
   Genes: KLMA_60426

10054. 1,2-Diacyl-sn-glycerol acylhydrolase
   1,2-diacyl-sn-glycerol[endoplasmic reticulum] + H2O[endoplasmic reticulum] => fatty acid[endoplasmic reticulum] + 2-acylglycerol[endoplasmic reticulum]
   Genes: KLMA_10741

10055. 1,2-Diacyl-sn-glycerol acylhydrolase
   1,2-diacyl-sn-glycerol[endoplasmic reticulum] + H2O[endoplasmic reticulum] => fatty acid[endoplasmic reticulum] + 2-acylglycerol[endoplasmic reticulum]
   Genes: KLMA_10124

10056. 1,2-Diacyl-sn-glycerol acylhydrolase
   1,2-diacyl-sn-glycerol[endoplasmic reticulum] + H2O[endoplasmic reticulum] => fatty acid[endoplasmic reticulum] + 2-acylglycerol[endoplasmic reticulum]
   Genes: KLMA_10508

10057. 1,2-Diacyl-sn-glycerol acylhydrolase
   1,2-diacyl-sn-glycerol[endoplasmic reticulum] + H2O[endoplasmic reticulum] => fatty acid[endoplasmic reticulum] + 2-acylglycerol[endoplasmic reticulum]
   Genes: KLMA_10402

10058. Parathion,reduced-flavoprotein:oxygen oxidoreductase
   oxygen[endoplasmic reticulum] + reduced flavoprotein[endoplasmic reticulum] + parathion[endoplasmic reticulum] => H2O[endoplasmic reticulum] + oxidized flavoprotein[endoplasmic reticulum] + paraoxon[endoplasmic reticulum] + polysulphur[endoplasmic reticulum]
   Genes: KLMA_10298

10059. (7E,9E,11Z,14Z)-(5S,6S)-5,6-Epoxyicosa-7,9,11,14-tetraenoate hydrolase
   H2O + leukotriene A4 => leukotriene B4  (cytoplasm)
   Genes: KLMA_80149

10060. (7E,9E,11Z,14Z)-(5S,6S)-5,6-Epoxyicosa-7,9,11,14-tetraenoate hydrolase
   leukotriene B4 => H2O + leukotriene A4  (cytoplasm)
   Genes: KLMA_80149

10061. (7E,9E,11Z,14Z)-(5S,6S)-5,6-Epoxyicosa-7,9,11,14-tetraenoate hydrolase
   H2O + leukotriene A4 => leukotriene B4  (mitochondrion)
   Genes: KLMA_80149

10062. (7E,9E,11Z,14Z)-(5S,6S)-5,6-Epoxyicosa-7,9,11,14-tetraenoate hydrolase
   leukotriene B4 => H2O + leukotriene A4  (mitochondrion)
   Genes: KLMA_80149

10063. 3-hydroxy-OPC8-CoA[c]<=>H2O[c]+trans-2-enoyl-OPC8-CoA[c]
   3-hydroxy-OPC8-CoA => H2O + trans-2-enoyl-OPC8-CoA  (cytoplasm)
   Genes: KLMA_70426

10064. 3-hydroxy-OPC8-CoA[c]<=>H2O[c]+trans-2-enoyl-OPC8-CoA[c]
   H2O + trans-2-enoyl-OPC8-CoA => 3-hydroxy-OPC8-CoA  (cytoplasm)
   Genes: KLMA_70426

10065. 3-hydroxy-OPC8-CoA[c]+NAD[c]<=>3-oxo-OPC8-CoA[c]+H+[c]+NADH[c]
   NAD + 3-hydroxy-OPC8-CoA => H+ + NADH + 3-oxo-OPC8-CoA  (cytoplasm)
   Genes: KLMA_70426

10066. 3-hydroxy-OPC8-CoA[c]+NAD[c]<=>3-oxo-OPC8-CoA[c]+H+[c]+NADH[c]
   H+ + NADH + 3-oxo-OPC8-CoA => NAD + 3-hydroxy-OPC8-CoA  (cytoplasm)
   Genes: KLMA_70426

10067. 3-hydroxy-OPC8-CoA[c]+NAD[c]<=>3-oxo-OPC8-CoA[c]+H+[c]+NADH[c]
   NAD + 3-hydroxy-OPC8-CoA => H+ + NADH + 3-oxo-OPC8-CoA  (cytoplasm)
   Genes: KLMA_30357

10068. 3-hydroxy-OPC8-CoA[c]+NAD[c]<=>3-oxo-OPC8-CoA[c]+H+[c]+NADH[c]
   H+ + NADH + 3-oxo-OPC8-CoA => NAD + 3-hydroxy-OPC8-CoA  (cytoplasm)
   Genes: KLMA_30357

10069. 3-hydroxy-OPC6-CoA[c]<=>H2O[c]+trans-2-enoyl-OPC6-CoA[c]
   3-hydroxy-OPC6-CoA => H2O + trans-2-enoyl-OPC6-CoA  (cytoplasm)
   Genes: KLMA_70426

10070. 3-hydroxy-OPC6-CoA[c]<=>H2O[c]+trans-2-enoyl-OPC6-CoA[c]
   H2O + trans-2-enoyl-OPC6-CoA => 3-hydroxy-OPC6-CoA  (cytoplasm)
   Genes: KLMA_70426

10071. 3-hydroxy-OPC6-CoA[c]+NAD[c]<=>3-oxo-OPC6-CoA[c]+H+[c]+NADH[c]
   NAD + 3-hydroxy-OPC6-CoA => H+ + NADH + 3-oxo-OPC6-CoA  (cytoplasm)
   Genes: KLMA_70426

10072. 3-hydroxy-OPC6-CoA[c]+NAD[c]<=>3-oxo-OPC6-CoA[c]+H+[c]+NADH[c]
   H+ + NADH + 3-oxo-OPC6-CoA => NAD + 3-hydroxy-OPC6-CoA  (cytoplasm)
   Genes: KLMA_70426

10073. 3-hydroxy-OPC6-CoA[c]+NAD[c]<=>3-oxo-OPC6-CoA[c]+H+[c]+NADH[c]
   NAD + 3-hydroxy-OPC6-CoA => H+ + NADH + 3-oxo-OPC6-CoA  (cytoplasm)
   Genes: KLMA_30357

10074. 3-hydroxy-OPC6-CoA[c]+NAD[c]<=>3-oxo-OPC6-CoA[c]+H+[c]+NADH[c]
   H+ + NADH + 3-oxo-OPC6-CoA => NAD + 3-hydroxy-OPC6-CoA  (cytoplasm)
   Genes: KLMA_30357

10075. 3-hydroxy-OPC4-CoA[c]<=>H2O[c]+trans-2-enoyl-OPC4-CoA[c]
   3-hydroxy-OPC4-CoA => H2O + trans-2-enoyl-OPC4-CoA  (cytoplasm)
   Genes: KLMA_70426

10076. 3-hydroxy-OPC4-CoA[c]<=>H2O[c]+trans-2-enoyl-OPC4-CoA[c]
   H2O + trans-2-enoyl-OPC4-CoA => 3-hydroxy-OPC4-CoA  (cytoplasm)
   Genes: KLMA_70426

10077. 3-hydroxy-OPC4-CoA[c]+NAD[c]<=>3-oxo-OPC4-CoA[c]+H+[c]+NADH[c]
   NAD + 3-hydroxy-OPC4-CoA => H+ + NADH + 3-oxo-OPC4-CoA  (cytoplasm)
   Genes: KLMA_70426

10078. 3-hydroxy-OPC4-CoA[c]+NAD[c]<=>3-oxo-OPC4-CoA[c]+H+[c]+NADH[c]
   H+ + NADH + 3-oxo-OPC4-CoA => NAD + 3-hydroxy-OPC4-CoA  (cytoplasm)
   Genes: KLMA_70426

10079. 3-hydroxy-OPC4-CoA[c]+NAD[c]<=>3-oxo-OPC4-CoA[c]+H+[c]+NADH[c]
   NAD + 3-hydroxy-OPC4-CoA => H+ + NADH + 3-oxo-OPC4-CoA  (cytoplasm)
   Genes: KLMA_30357

10080. 3-hydroxy-OPC4-CoA[c]+NAD[c]<=>3-oxo-OPC4-CoA[c]+H+[c]+NADH[c]
   H+ + NADH + 3-oxo-OPC4-CoA => NAD + 3-hydroxy-OPC4-CoA  (cytoplasm)
   Genes: KLMA_30357

10081. (6Z,9Z,12Z,15Z,18Z,21Z)-tetracosahexaenoyl-CoA[m]+FAD[m]<=>(2E,6Z,9Z,12Z,15Z,18Z,21Z)-tetracosahepta-2,6,9,12,15,18,21-enoyl-CoA[m]+FADH2[m]
   H+ + FAD + (6Z,9Z,12Z,15Z,18Z,21Z)-tetracosahexaenoyl-CoA => FADH2 + (2E,6Z,9Z,12Z,15Z,18Z,21Z)-tetracosahepta-2,6,9,12,15,18,21-enoyl-CoA  (mitochondrion)
   Genes: KLMA_20263

10082. (6Z,9Z,12Z,15Z,18Z,21Z)-tetracosahexaenoyl-CoA[m]+FAD[m]<=>(2E,6Z,9Z,12Z,15Z,18Z,21Z)-tetracosahepta-2,6,9,12,15,18,21-enoyl-CoA[m]+FADH2[m]
   FADH2 + (2E,6Z,9Z,12Z,15Z,18Z,21Z)-tetracosahepta-2,6,9,12,15,18,21-enoyl-CoA => H+ + FAD + (6Z,9Z,12Z,15Z,18Z,21Z)-tetracosahexaenoyl-CoA  (mitochondrion)
   Genes: KLMA_20263

10083. (6Z,9Z,12Z,15Z,18Z)-tetracosapentaenoyl-CoA[m]+FAD[m]<=>(2E,6Z,9Z,12Z,15Z,18Z)-tetracosahexa-2,6,9,12,15,18-enoyl-CoA[m]+FADH2[m]
   H+ + FAD + (6Z,9Z,12Z,15Z,18Z)-tetracosapentaenoyl-CoA => FADH2 + (2E,6Z,9Z,12Z,15Z,18Z)-tetracosahexa-2,6,9,12,15,18-enoyl-CoA  (mitochondrion)
   Genes: KLMA_20263

10084. (6Z,9Z,12Z,15Z,18Z)-tetracosapentaenoyl-CoA[m]+FAD[m]<=>(2E,6Z,9Z,12Z,15Z,18Z)-tetracosahexa-2,6,9,12,15,18-enoyl-CoA[m]+FADH2[m]
   FADH2 + (2E,6Z,9Z,12Z,15Z,18Z)-tetracosahexa-2,6,9,12,15,18-enoyl-CoA => H+ + FAD + (6Z,9Z,12Z,15Z,18Z)-tetracosapentaenoyl-CoA  (mitochondrion)
   Genes: KLMA_20263

10085. Icosanoyl-CoA hydrolase
   H2O + eicosanoyl-CoA => H+ + coenzyme A + icosanoic acid  (mitochondrion)
   Genes: KLMA_60086

10086. Icosanoyl-CoA hydrolase
   H+ + coenzyme A + icosanoic acid => H2O + eicosanoyl-CoA  (mitochondrion)
   Genes: KLMA_60086

10087. (9Z,12Z,15Z)-octadecatrienoyl-CoA[m]+H2O[m]<=>(9Z,12Z,15Z)-octadecatrienoic acid[m]+coenzyme A[m]
   H2O + (9Z,12Z,15Z)-octadecatrienoyl-CoA => H+ + coenzyme A + (9Z,12Z,15Z)-octadecatrienoic acid  (mitochondrion)
   Genes: KLMA_60086

10088. (9Z,12Z,15Z)-octadecatrienoyl-CoA[m]+H2O[m]<=>(9Z,12Z,15Z)-octadecatrienoic acid[m]+coenzyme A[m]
   H+ + coenzyme A + (9Z,12Z,15Z)-octadecatrienoic acid => H2O + (9Z,12Z,15Z)-octadecatrienoyl-CoA  (mitochondrion)
   Genes: KLMA_60086

10089. (5Z,8Z,11Z,14Z,17Z)-icosapentaenoyl-CoA[m]+H2O[m]<=>(5Z,8Z,11Z,14Z,17Z)-icosapentaenoic acid[m]+coenzyme A[m]
   H2O + (5Z,8Z,11Z,14Z,17Z)-icosapentaenoyl-CoA => H+ + coenzyme A + (5Z,8Z,11Z,14Z,17Z)-icosapentaenoic acid  (mitochondrion)
   Genes: KLMA_60086

10090. (5Z,8Z,11Z,14Z,17Z)-icosapentaenoyl-CoA[m]+H2O[m]<=>(5Z,8Z,11Z,14Z,17Z)-icosapentaenoic acid[m]+coenzyme A[m]
   H+ + coenzyme A + (5Z,8Z,11Z,14Z,17Z)-icosapentaenoic acid => H2O + (5Z,8Z,11Z,14Z,17Z)-icosapentaenoyl-CoA  (mitochondrion)
   Genes: KLMA_60086

10091. (4Z,7Z,10Z,13Z,16Z,19Z)-docosahexaenoyl-CoA[m]+H2O[m]<=>(4Z,7Z,10Z,13Z,16Z,19Z)-docosahexaenoic acid[m]+coenzyme A[m]
   H2O + (4Z,7Z,10Z,13Z,16Z,19Z)-docosahexaenoyl-CoA => H+ + coenzyme A + (4Z,7Z,10Z,13Z,16Z,19Z)-docosahexaenoic acid  (mitochondrion)
   Genes: KLMA_60086

10092. (4Z,7Z,10Z,13Z,16Z,19Z)-docosahexaenoyl-CoA[m]+H2O[m]<=>(4Z,7Z,10Z,13Z,16Z,19Z)-docosahexaenoic acid[m]+coenzyme A[m]
   H+ + coenzyme A + (4Z,7Z,10Z,13Z,16Z,19Z)-docosahexaenoic acid => H2O + (4Z,7Z,10Z,13Z,16Z,19Z)-docosahexaenoyl-CoA  (mitochondrion)
   Genes: KLMA_60086

10093. gamma-linolenoyl-CoA[m]+H2O[m]<=>(6Z,9Z,12Z)-octadecatrienoic acid[m]+coenzyme A[m]
   H2O + gamma-linolenoyl-CoA => H+ + coenzyme A + (6Z,9Z,12Z)-octadecatrienoic acid  (mitochondrion)
   Genes: KLMA_60086

10094. gamma-linolenoyl-CoA[m]+H2O[m]<=>(6Z,9Z,12Z)-octadecatrienoic acid[m]+coenzyme A[m]
   H+ + coenzyme A + (6Z,9Z,12Z)-octadecatrienoic acid => H2O + gamma-linolenoyl-CoA  (mitochondrion)
   Genes: KLMA_60086

10095. 8,11,14-eicosatrienoyl-CoA[m]+H2O[m]<=>(8Z,11Z,14Z)-icosatrienoic acid[m]+coenzyme A[m]
   H2O + 8,11,14-eicosatrienoyl-CoA => H+ + coenzyme A + (8Z,11Z,14Z)-icosatrienoic acid  (mitochondrion)
   Genes: KLMA_60086

10096. 8,11,14-eicosatrienoyl-CoA[m]+H2O[m]<=>(8Z,11Z,14Z)-icosatrienoic acid[m]+coenzyme A[m]
   H+ + coenzyme A + (8Z,11Z,14Z)-icosatrienoic acid => H2O + 8,11,14-eicosatrienoyl-CoA  (mitochondrion)
   Genes: KLMA_60086

10097. arachidonyl-CoA[m]+H2O[m]<=>arachidonate[m]+coenzyme A[m]
   H2O + arachidonyl-CoA => H+ + coenzyme A + arachidonate  (mitochondrion)
   Genes: KLMA_60086

10098. arachidonyl-CoA[m]+H2O[m]<=>arachidonate[m]+coenzyme A[m]
   H+ + coenzyme A + arachidonate => H2O + arachidonyl-CoA  (mitochondrion)
   Genes: KLMA_60086

10099. (S)-ureidoglycolate amidohydrolase (decarboxylating)
   2 H+ + H2O + (-)-ureidoglycolate => carbon dioxide + 2 ammonium + glyoxylate  (cytoplasm)
   Genes: KLMA_10818

10100. Allantoate amidinohydrolase
   H2O + allantoate => (-)-ureidoglycolate + urea  (cytoplasm)
   Genes: KLMA_40512

10101. Allantoin amidohydrolase
   H2O + allantoin => H+ + allantoate  (cytoplasm)
   Genes: KLMA_10192

10102. Allantoin amidohydrolase
   H+ + allantoate => H2O + allantoin  (cytoplasm)
   Genes: KLMA_10192

10103. D-Glycerate:NAD+ 2-oxidoreductase
   NAD + D-glycerate => H+ + NADH + hydroxypyruvate  (mitochondrion)
   Genes: KLMA_10097

10104. D-Glycerate:NAD+ 2-oxidoreductase
   H+ + NADH + hydroxypyruvate => NAD + D-glycerate  (mitochondrion)
   Genes: KLMA_10097

10105. 2-methylpropanoyl-CoA:(acceptor) 2,3-oxidoreductase
   NAD + 2-methylpropanoyl-CoA => H+ + NADH + 2-methylprop-2-enoyl-CoA  (cytoplasm)
   Genes: KLMA_60029

10106. 2-methylpropanoyl-CoA:(acceptor) 2,3-oxidoreductase
   H+ + NADH + 2-methylprop-2-enoyl-CoA => NAD + 2-methylpropanoyl-CoA  (cytoplasm)
   Genes: KLMA_60029

10107. (S)-3-Hydroxyisobutyryl-CoA hydro-lyase
   H2O + 2-methylprop-2-enoyl-CoA => (S)-3-hydroxyisobutyryl-CoA  (cytoplasm)
   Genes: KLMA_70426

10108. (S)-3-Hydroxyisobutyryl-CoA hydro-lyase
   (S)-3-hydroxyisobutyryl-CoA => H2O + 2-methylprop-2-enoyl-CoA  (cytoplasm)
   Genes: KLMA_70426

10109. (S)-2-methylbutanoyl-CoA:acceptor 2,3-oxidoreductase
   NAD + (S)-2-methylbutanoyl-CoA => H+ + NADH + 2-methylbut-2-enoyl-CoA  (cytoplasm)
   Genes: KLMA_60029

10110. (S)-2-methylbutanoyl-CoA:acceptor 2,3-oxidoreductase
   H+ + NADH + 2-methylbut-2-enoyl-CoA => NAD + (S)-2-methylbutanoyl-CoA  (cytoplasm)
   Genes: KLMA_60029

10111. (2S,3S)-3-Hydroxy-2-methylbutanoyl-CoA hydro-liase
   H2O + 2-methylbut-2-enoyl-CoA => (2S,3S)-3-hydroxy-2-methylbutanoyl-CoA  (cytoplasm)
   Genes: KLMA_70426

10112. (2S,3S)-3-hydroxy-2-methylbutanoyl-CoA:NAD+ oxidoreductase
   NAD + (2S,3S)-3-hydroxy-2-methylbutanoyl-CoA => H+ + NADH + 2-methylacetoacetyl-CoA  (cytoplasm)
   Genes: KLMA_70426

10113. (2S,3S)-3-hydroxy-2-methylbutanoyl-CoA:NAD+ oxidoreductase
   H+ + NADH + 2-methylacetoacetyl-CoA => NAD + (2S,3S)-3-hydroxy-2-methylbutanoyl-CoA  (cytoplasm)
   Genes: KLMA_70426

10114. (2S,3S)-3-hydroxy-2-methylbutanoyl-CoA:NAD+ oxidoreductase
   NAD + (2S,3S)-3-hydroxy-2-methylbutanoyl-CoA => H+ + NADH + 2-methylacetoacetyl-CoA  (cytoplasm)
   Genes: KLMA_30357

10115. (2S,3S)-3-hydroxy-2-methylbutanoyl-CoA:NAD+ oxidoreductase
   H+ + NADH + 2-methylacetoacetyl-CoA => NAD + (2S,3S)-3-hydroxy-2-methylbutanoyl-CoA  (cytoplasm)
   Genes: KLMA_30357

10116. (2S,3S)-3-Hydroxy-2-methylbutanoyl-CoA hydro-liase
   (2S,3S)-3-hydroxy-2-methylbutanoyl-CoA => H2O + 2-methylbut-2-enoyl-CoA  (cytoplasm)
   Genes: KLMA_70426

10117. 3-Methylbutanoyl-CoA:(acceptor) 2,3-oxidoreductase
   H+ + FAD + 3-methylbutanoyl-CoA => FADH2 + 3-methylcrotonyl-CoA  (cytoplasm)
   Genes: KLMA_60029

10118. 3-Methylbutanoyl-CoA:(acceptor) 2,3-oxidoreductase
   FADH2 + 3-methylcrotonyl-CoA => H+ + FAD + 3-methylbutanoyl-CoA  (cytoplasm)
   Genes: KLMA_60029

10119. 3-Hydroxyisopentyl-CoA hydro-lyase
   H2O + 3-methylcrotonyl-CoA => 3-hydroxyisovaleryl-CoA  (cytoplasm)
   Genes: KLMA_70426

10120. 3-Hydroxyisopentyl-CoA hydro-lyase
   3-hydroxyisovaleryl-CoA => H2O + 3-methylcrotonyl-CoA  (cytoplasm)
   Genes: KLMA_70426

10121. 3-Hydroxy-2-methylpropanoate:NAD+ oxidoreductase
   NAD + (S)-3-hydroxyisobutyrate => H+ + NADH + (S)-methylmalonate semialdehyde  (cytoplasm)
   Genes: KLMA_70426

10122. 3-Hydroxy-2-methylpropanoate:NAD+ oxidoreductase
   H+ + NADH + (S)-methylmalonate semialdehyde => NAD + (S)-3-hydroxyisobutyrate  (cytoplasm)
   Genes: KLMA_70426

10123. 3-Hydroxy-2-methylpropanoate:NAD+ oxidoreductase
   NAD + (S)-3-hydroxyisobutyrate => H+ + NADH + (S)-methylmalonate semialdehyde  (cytoplasm)
   Genes: KLMA_30357

10124. 3-Hydroxy-2-methylpropanoate:NAD+ oxidoreductase
   H+ + NADH + (S)-methylmalonate semialdehyde => NAD + (S)-3-hydroxyisobutyrate  (cytoplasm)
   Genes: KLMA_30357

10125. L-erythro-4-Hydroxyglutamate:NAD+ oxidoreductase
   H2O + NAD + L-4-hydroxyglutamic semialdehyde => H+ + NADH + erythro-4-hydroxy-L-glutamic acid  (cytoplasm)
   Genes: KLMA_50513

10126. L-erythro-4-Hydroxyglutamate:NAD+ oxidoreductase
   H+ + NADH + erythro-4-hydroxy-L-glutamic acid => H2O + NAD + L-4-hydroxyglutamic semialdehyde  (cytoplasm)
   Genes: KLMA_50513

10127. 3-Methylimidazole acetaldehyde:NAD+ oxidoreductase
   H2O + NAD + methylimidazole acetaldehyde => H+ + NADH + methylimidazoleacetic acid  (cytoplasm)
   Genes: KLMA_20673

10128. 3-Methylimidazole acetaldehyde:NAD+ oxidoreductase
   H+ + NADH + methylimidazoleacetic acid => H2O + NAD + methylimidazole acetaldehyde  (cytoplasm)
   Genes: KLMA_20673

10129. 3-Methylimidazole acetaldehyde:NAD+ oxidoreductase
   H2O + NAD + methylimidazole acetaldehyde => H+ + NADH + methylimidazoleacetic acid  (cytoplasm)
   Genes: KLMA_50012

10130. 3-Methylimidazole acetaldehyde:NAD+ oxidoreductase
   H+ + NADH + methylimidazoleacetic acid => H2O + NAD + methylimidazole acetaldehyde  (cytoplasm)
   Genes: KLMA_50012

10131. 3-Methylimidazole acetaldehyde:NAD+ oxidoreductase
   H2O + NAD + methylimidazole acetaldehyde => H+ + NADH + methylimidazoleacetic acid  (cytoplasm)
   Genes: KLMA_40404

10132. 3-Methylimidazole acetaldehyde:NAD+ oxidoreductase
   H+ + NADH + methylimidazoleacetic acid => H2O + NAD + methylimidazole acetaldehyde  (cytoplasm)
   Genes: KLMA_40404

10133. 3-Methylimidazole acetaldehyde:NAD+ oxidoreductase
   H2O + NAD + methylimidazole acetaldehyde => H+ + NADH + methylimidazoleacetic acid  (cytoplasm)
   Genes: KLMA_10742

10134. 3-Methylimidazole acetaldehyde:NAD+ oxidoreductase
   H+ + NADH + methylimidazoleacetic acid => H2O + NAD + methylimidazole acetaldehyde  (cytoplasm)
   Genes: KLMA_10742

10135. 3-Methylimidazole acetaldehyde:NAD+ oxidoreductase
   H2O + NAD + methylimidazole acetaldehyde => H+ + NADH + methylimidazoleacetic acid  (cytoplasm)
   Genes: KLMA_20672

10136. 3-Methylimidazole acetaldehyde:NAD+ oxidoreductase
   H+ + NADH + methylimidazoleacetic acid => H2O + NAD + methylimidazole acetaldehyde  (cytoplasm)
   Genes: KLMA_20672

10137. ATP:shikimate 3-phosphotransferase
   ATP + shikimate => H+ + ADP + 3-phosphoshikimic acid  (cytoplasm)
   Genes: KLMA_40161

10138. 3-hydroxypropanoate[m]+coenzyme A[m]<=>3-hydroxypropionyl-CoA[m]+H2O[m]
   coenzyme A + 3-hydroxypropanoate => H2O + 3-hydroxypropionyl-CoA  (mitochondrion)
   Genes: KLMA_40110

10139. 3-hydroxypropanoate[m]+coenzyme A[m]<=>3-hydroxypropionyl-CoA[m]+H2O[m]
   H2O + 3-hydroxypropionyl-CoA => coenzyme A + 3-hydroxypropanoate  (mitochondrion)
   Genes: KLMA_40110

10140. G10614[m]+G10842[m]<=>G10620[m]+G10843[m]
   G10614 + G10842 => G10620 + G10843  (mitochondrion)
   Genes: KLMA_80062

10141. G10614[m]+G10842[m]<=>G10620[m]+G10843[m]
   G10620 + G10843 => G10614 + G10842  (mitochondrion)
   Genes: KLMA_80062

10142. G10614[m]+G10843[m]<=>G10620[m]+G11055[m]
   G10614 + G10843 => G10620 + G11055  (mitochondrion)
   Genes: KLMA_80062

10143. G10614[m]+G10843[m]<=>G10620[m]+G11055[m]
   G10620 + G11055 => G10614 + G10843  (mitochondrion)
   Genes: KLMA_80062

10144. G10614[r]+mannan[r]<=>G10620[r]+G10737[r]
   G10614[endoplasmic reticulum] + mannan[endoplasmic reticulum] => G10620[endoplasmic reticulum] + G10737[endoplasmic reticulum]
   Genes: KLMA_10739

10145. G10614[r]+mannan[r]<=>G10620[r]+G10737[r]
   G10620[endoplasmic reticulum] + G10737[endoplasmic reticulum] => G10614[endoplasmic reticulum] + mannan[endoplasmic reticulum]
   Genes: KLMA_10739

10146. G10614[r]+mannan[r]<=>G10620[r]+G10737[r]
   G10614[endoplasmic reticulum] + mannan[endoplasmic reticulum] => G10620[endoplasmic reticulum] + G10737[endoplasmic reticulum]
   Genes: KLMA_10350

10147. G10614[r]+mannan[r]<=>G10620[r]+G10737[r]
   G10620[endoplasmic reticulum] + G10737[endoplasmic reticulum] => G10614[endoplasmic reticulum] + mannan[endoplasmic reticulum]
   Genes: KLMA_10350

10148. G10614[r]+G10737[r]<=>G10620[r]+G10842[r]
   G10614[endoplasmic reticulum] + G10737[endoplasmic reticulum] => G10620[endoplasmic reticulum] + G10842[endoplasmic reticulum]
   Genes: KLMA_10739

10149. G10614[r]+G10737[r]<=>G10620[r]+G10842[r]
   G10620[endoplasmic reticulum] + G10842[endoplasmic reticulum] => G10614[endoplasmic reticulum] + G10737[endoplasmic reticulum]
   Genes: KLMA_10739

10150. G10614[r]+G10737[r]<=>G10620[r]+G10842[r]
   G10614[endoplasmic reticulum] + G10737[endoplasmic reticulum] => G10620[endoplasmic reticulum] + G10842[endoplasmic reticulum]
   Genes: KLMA_10350

10151. G10614[r]+G10737[r]<=>G10620[r]+G10842[r]
   G10620[endoplasmic reticulum] + G10842[endoplasmic reticulum] => G10614[endoplasmic reticulum] + G10737[endoplasmic reticulum]
   Genes: KLMA_10350

10152. 1-phosphatidyl-1D-myo-inositol[r]+G10610[r]<=>G00143[r]+G10619[r]
   1-phosphatidyl-1D-myo-inositol[endoplasmic reticulum] + G10610[endoplasmic reticulum] => G00143[endoplasmic reticulum] + G10619[endoplasmic reticulum]
   Genes: KLMA_10762

10153. 1-phosphatidyl-1D-myo-inositol[r]+G10610[r]<=>G00143[r]+G10619[r]
   G00143[endoplasmic reticulum] + G10619[endoplasmic reticulum] => 1-phosphatidyl-1D-myo-inositol[endoplasmic reticulum] + G10610[endoplasmic reticulum]
   Genes: KLMA_10762

10154. 1-phosphatidyl-1D-myo-inositol[r]+G10610[r]<=>G00143[r]+G10619[r]
   1-phosphatidyl-1D-myo-inositol[endoplasmic reticulum] + G10610[endoplasmic reticulum] => G00143[endoplasmic reticulum] + G10619[endoplasmic reticulum]
   Genes: KLMA_30461

10155. 1-phosphatidyl-1D-myo-inositol[r]+G10610[r]<=>G00143[r]+G10619[r]
   G00143[endoplasmic reticulum] + G10619[endoplasmic reticulum] => 1-phosphatidyl-1D-myo-inositol[endoplasmic reticulum] + G10610[endoplasmic reticulum]
   Genes: KLMA_30461

10156. 3-hydroxyglutaryl-[acp] methyl ester[c]<=>enoylglutaryl-[acp] methyl ester[c]+H2O[c]
   3-hydroxyglutaryl-[acp] methyl ester => H2O + enoylglutaryl-[acp] methyl ester  (cytoplasm)
   Genes: KLMA_40526

10157. 3-hydroxyglutaryl-[acp] methyl ester[c]<=>enoylglutaryl-[acp] methyl ester[c]+H2O[c]
   H2O + enoylglutaryl-[acp] methyl ester => 3-hydroxyglutaryl-[acp] methyl ester  (cytoplasm)
   Genes: KLMA_40526

10158. 3-hydroxypimeloyl-[acp] methyl ester[c]<=>enoylpimeloyl-[acp] methyl ester[c]+H2O[c]
   3-hydroxypimeloyl-[acp] methyl ester => H2O + enoylpimeloyl-[acp] methyl ester  (cytoplasm)
   Genes: KLMA_40526

10159. 3-hydroxypimeloyl-[acp] methyl ester[c]<=>enoylpimeloyl-[acp] methyl ester[c]+H2O[c]
   H2O + enoylpimeloyl-[acp] methyl ester => 3-hydroxypimeloyl-[acp] methyl ester  (cytoplasm)
   Genes: KLMA_40526

10160. apoprotein[c]+lipoyl-AMP[c]<=>AMP[c]+protein N6-(lipoyl)lysine[c]
   apoprotein + lipoyl-AMP => H+ + AMP + protein N6-(lipoyl)lysine  (cytoplasm)
   Genes: KLMA_50095

10161. apoprotein[c]+lipoyl-AMP[c]<=>AMP[c]+protein N6-(lipoyl)lysine[c]
   H+ + AMP + protein N6-(lipoyl)lysine => apoprotein + lipoyl-AMP  (cytoplasm)
   Genes: KLMA_50095

10162. retinol:NAD+ oxidoreductase
   NAD + retinol => H+ + NADH + retinal  (cytoplasm)
   Genes: KLMA_40102

10163. retinol:NAD+ oxidoreductase
   H+ + NADH + retinal => NAD + retinol  (cytoplasm)
   Genes: KLMA_40102

10164. retinol:NAD+ oxidoreductase
   NAD + retinol => H+ + NADH + retinal  (cytoplasm)
   Genes: KLMA_40220

10165. retinol:NAD+ oxidoreductase
   H+ + NADH + retinal => NAD + retinol  (cytoplasm)
   Genes: KLMA_40220

10166. retinol:NAD+ oxidoreductase
   NAD + retinol => H+ + NADH + retinal  (cytoplasm)
   Genes: KLMA_80306

10167. retinol:NAD+ oxidoreductase
   H+ + NADH + retinal => NAD + retinol  (cytoplasm)
   Genes: KLMA_80306

10168. retinol:NAD+ oxidoreductase
   NAD + retinol => H+ + NADH + retinal  (cytoplasm)
   Genes: KLMA_20158

10169. retinol:NAD+ oxidoreductase
   H+ + NADH + retinal => NAD + retinol  (cytoplasm)
   Genes: KLMA_20158

10170. retinol:NAD+ oxidoreductase
   NAD + retinol => H+ + NADH + retinal  (cytoplasm)
   Genes: KLMA_20005

10171. retinol:NAD+ oxidoreductase
   H+ + NADH + retinal => NAD + retinol  (cytoplasm)
   Genes: KLMA_20005

10172. retinol:NAD+ oxidoreductase
   NAD + retinol => H+ + NADH + retinal  (cytoplasm)
   Genes: KLMA_50315

10173. retinol:NAD+ oxidoreductase
   H+ + NADH + retinal => NAD + retinol  (cytoplasm)
   Genes: KLMA_50315

10174. retinol:NAD+ oxidoreductase
   NAD + retinol => H+ + NADH + retinal  (cytoplasm)
   Genes: KLMA_40624

10175. retinol:NAD+ oxidoreductase
   H+ + NADH + retinal => NAD + retinol  (cytoplasm)
   Genes: KLMA_40624

10176. H+[m]+menaquinone[m]+NADH[m]<=>menaquinol[m]+NAD[m]
   H+ + NADH + menaquinone => NAD + menaquinol  (mitochondrion)
   Genes: KLMA_10429

10177. H+[m]+menaquinone[m]+NADH[m]<=>menaquinol[m]+NAD[m]
   NAD + menaquinol => H+ + NADH + menaquinone  (mitochondrion)
   Genes: KLMA_10429

10178. H+[m]+menaquinone[m]+NADH[m]<=>menaquinol[m]+NAD[m]
   H+ + NADH + menaquinone => NAD + menaquinol  (mitochondrion)
   Genes: KLMA_10695

10179. H+[m]+menaquinone[m]+NADH[m]<=>menaquinol[m]+NAD[m]
   NAD + menaquinol => H+ + NADH + menaquinone  (mitochondrion)
   Genes: KLMA_10695

10180. H+[m]+menaquinone[m]+NADH[m]<=>menaquinol[m]+NAD[m]
   H+ + NADH + menaquinone => NAD + menaquinol  (mitochondrion)
   Genes: KLMA_10279

10181. H+[m]+menaquinone[m]+NADH[m]<=>menaquinol[m]+NAD[m]
   NAD + menaquinol => H+ + NADH + menaquinone  (mitochondrion)
   Genes: KLMA_10279

10182. H+[m]+NADH[m]+phylloquinone[m]<=>NAD[m]+phylloquinol[m]
   H+ + NADH + phylloquinone => NAD + phylloquinol  (mitochondrion)
   Genes: KLMA_10429

10183. H+[m]+NADH[m]+phylloquinone[m]<=>NAD[m]+phylloquinol[m]
   NAD + phylloquinol => H+ + NADH + phylloquinone  (mitochondrion)
   Genes: KLMA_10429

10184. H+[m]+NADH[m]+phylloquinone[m]<=>NAD[m]+phylloquinol[m]
   H+ + NADH + phylloquinone => NAD + phylloquinol  (mitochondrion)
   Genes: KLMA_10695

10185. H+[m]+NADH[m]+phylloquinone[m]<=>NAD[m]+phylloquinol[m]
   NAD + phylloquinol => H+ + NADH + phylloquinone  (mitochondrion)
   Genes: KLMA_10695

10186. H+[m]+NADH[m]+phylloquinone[m]<=>NAD[m]+phylloquinol[m]
   H+ + NADH + phylloquinone => NAD + phylloquinol  (mitochondrion)
   Genes: KLMA_10279

10187. H+[m]+NADH[m]+phylloquinone[m]<=>NAD[m]+phylloquinol[m]
   NAD + phylloquinol => H+ + NADH + phylloquinone  (mitochondrion)
   Genes: KLMA_10279

10188. delta2-isopentenyl-diphosphate:tRNA isopentenyltransferase
   diphosphate + tRNA containing 6-isopentenyladenosine => prenyl diphosphate + tRNA  (mitochondrion)
   Genes: KLMA_40426

10189. delta2-isopentenyl-diphosphate:tRNA isopentenyltransferase
   prenyl diphosphate + tRNA => diphosphate + tRNA containing 6-isopentenyladenosine  (mitochondrion)
   Genes: KLMA_40426

10190. cis-2-methyl-5-isopropylhexa-2,5-dienoyl-CoA[c]+H2O[c]<=>3-hydroxy-2,6-dimethyl-5-methylene-heptanoyl-CoA[c]
   H2O + cis-2-methyl-5-isopropylhexa-2,5-dienoyl-CoA => 3-hydroxy-2,6-dimethyl-5-methylene-heptanoyl-CoA  (cytoplasm)
   Genes: KLMA_70426

10191. cis-2-methyl-5-isopropylhexa-2,5-dienoyl-CoA[c]+H2O[c]<=>3-hydroxy-2,6-dimethyl-5-methylene-heptanoyl-CoA[c]
   3-hydroxy-2,6-dimethyl-5-methylene-heptanoyl-CoA => H2O + cis-2-methyl-5-isopropylhexa-2,5-dienoyl-CoA  (cytoplasm)
   Genes: KLMA_70426

10192. H2O[c]+trans-2-methyl-5-isopropylhexa-2,5-dienoyl-CoA[c]<=>3-hydroxy-2,6-dimethyl-5-methylene-heptanoyl-CoA[c]
   3-hydroxy-2,6-dimethyl-5-methylene-heptanoyl-CoA => H2O + trans-2-methyl-5-isopropylhexa-2,5-dienoyl-CoA  (cytoplasm)
   Genes: KLMA_70426

10193. H2O[c]+trans-2-methyl-5-isopropylhexa-2,5-dienoyl-CoA[c]<=>3-hydroxy-2,6-dimethyl-5-methylene-heptanoyl-CoA[c]
   H2O + trans-2-methyl-5-isopropylhexa-2,5-dienoyl-CoA => 3-hydroxy-2,6-dimethyl-5-methylene-heptanoyl-CoA  (cytoplasm)
   Genes: KLMA_70426

10194. 3-hydroxy-5-methylhex-4-enoyl-CoA hydro-lyase
   H2O + (2E)-5-methylhexa-2,4-dienoyl-CoA => 3-hydroxy-5-methylhex-4-enoyl-CoA  (cytoplasm)
   Genes: KLMA_70426

10195. 3-hydroxy-5-methylhex-4-enoyl-CoA hydro-lyase
   3-hydroxy-5-methylhex-4-enoyl-CoA => H2O + (2E)-5-methylhexa-2,4-dienoyl-CoA  (cytoplasm)
   Genes: KLMA_70426

10196. 3-hydroxy-5-methylhex-4-enoyl-CoA:NAD+ oxidoreductase
   NAD + 3-hydroxy-5-methylhex-4-enoyl-CoA => H+ + NADH + 5-methyl-3-oxo-4-hexenoyl-CoA  (cytoplasm)
   Genes: KLMA_70426

10197. 3-hydroxy-5-methylhex-4-enoyl-CoA:NAD+ oxidoreductase
   H+ + NADH + 5-methyl-3-oxo-4-hexenoyl-CoA => NAD + 3-hydroxy-5-methylhex-4-enoyl-CoA  (cytoplasm)
   Genes: KLMA_70426

10198. 3-hydroxy-5-methylhex-4-enoyl-CoA:NAD+ oxidoreductase
   NAD + 3-hydroxy-5-methylhex-4-enoyl-CoA => H+ + NADH + 5-methyl-3-oxo-4-hexenoyl-CoA  (cytoplasm)
   Genes: KLMA_30357

10199. 3-hydroxy-5-methylhex-4-enoyl-CoA:NAD+ oxidoreductase
   H+ + NADH + 5-methyl-3-oxo-4-hexenoyl-CoA => NAD + 3-hydroxy-5-methylhex-4-enoyl-CoA  (cytoplasm)
   Genes: KLMA_30357

10200. Acylamide aminohydrolase
   H+ + H2O + benzamide => ammonium + benzoate  (cytoplasm)
   Genes: KLMA_50328

10201. Acylamide aminohydrolase
   ammonium + benzoate => H+ + H2O + benzamide  (cytoplasm)
   Genes: KLMA_50328

10202. Acylamide aminohydrolase
   H+ + H2O + benzamide => ammonium + benzoate  (cytoplasm)
   Genes: KLMA_20827

10203. Acylamide aminohydrolase
   ammonium + benzoate => H+ + H2O + benzamide  (cytoplasm)
   Genes: KLMA_20827

10204. Acylamide aminohydrolase
   H+ + H2O + benzamide => ammonium + benzoate  (cytoplasm)
   Genes: KLMA_20834

10205. Acylamide aminohydrolase
   ammonium + benzoate => H+ + H2O + benzamide  (cytoplasm)
   Genes: KLMA_20834

10206. Acylamide aminohydrolase
   H+ + H2O + benzamide => ammonium + benzoate  (cytoplasm)
   Genes: KLMA_80318

10207. Acylamide aminohydrolase
   ammonium + benzoate => H+ + H2O + benzamide  (cytoplasm)
   Genes: KLMA_80318

10208. 4-fluoromuconolactone lactonohydrolase
   H2O + 4-fluoromuconolactone => 2-maleylacetate + hydrofluoric acid  (cytoplasm)
   Genes: KLMA_20377

10209. 4-fluoromuconolactone lactonohydrolase
   2-maleylacetate + hydrofluoric acid => H2O + 4-fluoromuconolactone  (cytoplasm)
   Genes: KLMA_20377

10210. 5-fluoromuconolactone lactonohydrolase
   2-maleylacetate + hydrofluoric acid => H2O + 5-fluoromuconolactone  (cytoplasm)
   Genes: KLMA_20377

10211. 5-fluoromuconolactone lactonohydrolase
   H2O + 5-fluoromuconolactone => 2-maleylacetate + hydrofluoric acid  (cytoplasm)
   Genes: KLMA_20377

10212. 4-Carboxymethylenebut-2-en-4-olide lactonohydrolase
   2-maleylacetate => H2O + cis-4-carboxymethylenebut-2-en-4-olide  (cytoplasm)
   Genes: KLMA_20377

10213. 4-Carboxymethylenebut-2-en-4-olide lactonohydrolase
   H2O + cis-4-carboxymethylenebut-2-en-4-olide => 2-maleylacetate  (cytoplasm)
   Genes: KLMA_20377

10214. 4-carboxymethylenebut-2-en-4-olide lactonohydrolase
   2-maleylacetate => H2O + trans-4-carboxymethylenebut-2-en-4-olide  (cytoplasm)
   Genes: KLMA_20377

10215. 4-carboxymethylenebut-2-en-4-olide lactonohydrolase
   H2O + trans-4-carboxymethylenebut-2-en-4-olide => 2-maleylacetate  (cytoplasm)
   Genes: KLMA_20377

10216. (3S)-3-Hydroxyacyl-CoA:NAD+ oxidoreductase
   NAD + (hydroxymethylphenyl)succinyl-CoA => H+ + NADH + benzoylsuccinyl-CoA  (cytoplasm)
   Genes: KLMA_70426

10217. (3S)-3-Hydroxyacyl-CoA:NAD+ oxidoreductase
   H+ + NADH + benzoylsuccinyl-CoA => NAD + (hydroxymethylphenyl)succinyl-CoA  (cytoplasm)
   Genes: KLMA_70426

10218. (3S)-3-Hydroxyacyl-CoA:NAD+ oxidoreductase
   NAD + (hydroxymethylphenyl)succinyl-CoA => H+ + NADH + benzoylsuccinyl-CoA  (cytoplasm)
   Genes: KLMA_30357

10219. (3S)-3-Hydroxyacyl-CoA:NAD+ oxidoreductase
   H+ + NADH + benzoylsuccinyl-CoA => NAD + (hydroxymethylphenyl)succinyl-CoA  (cytoplasm)
   Genes: KLMA_30357

10220. acrylic acid[c]+ammonium[c]<=>acrylamide[c]+H2O[c]+H+[c]
   ammonium + acrylic acid => H+ + H2O + acrylamide  (cytoplasm)
   Genes: KLMA_50328

10221. acrylic acid[c]+ammonium[c]<=>acrylamide[c]+H2O[c]+H+[c]
   H+ + H2O + acrylamide => ammonium + acrylic acid  (cytoplasm)
   Genes: KLMA_50328

10222. acrylic acid[c]+ammonium[c]<=>acrylamide[c]+H2O[c]+H+[c]
   ammonium + acrylic acid => H+ + H2O + acrylamide  (cytoplasm)
   Genes: KLMA_20827

10223. acrylic acid[c]+ammonium[c]<=>acrylamide[c]+H2O[c]+H+[c]
   H+ + H2O + acrylamide => ammonium + acrylic acid  (cytoplasm)
   Genes: KLMA_20827